A KEGG organism pathway
Organism: Sulfitobacter sp. TCYB15 (Prokaryotes > Bacteria > Alphaproteobacteria > Sulfitobacter)
The steps and any description are KEGG's general ones. This genome's genes are matched to them by orthology.
Only part of this genome's gene assignments is listed here.

Interactions and regulation (reference wiring, genes placed by orthology)
- Key: -> activation, -| inhibition, => induced expression, =| repressed expression, --- binding, -+- dissociation, ..> indirect effect, -/- lost interaction, ... state change.
- dnaA => ABM428_10660 [dnaB]

Genes
- lon (ABM428_08215): ATP-dependent Lon protease [K01338; EC 3.4.21.53]
- dnaA (ABM428_00005): chromosomal replication initiator protein [K02313]
- ABM428_10660: replicative DNA helicase [K02314; EC 5.6.2.3]
- ftsZ (ABM428_11210): cell division protein FtsZ [K03531]
- clpX (ABM428_07620): ATP-dependent Clp protease ATP-binding subunit ClpX [K03544]
- ftsW (ABM428_11260): peptidoglycan glycosyltransferase [K03588; EC 2.4.99.28]
- ftsA (ABM428_11215): cell division protein FtsA [K03590]
- rseP (ABM428_09110): regulator of sigma E protease [K11749; EC 3.4.24.-]

Name of this pathway: Cell cycle - Caulobacter - Sulfitobacter sp. TCYB15
KEGG pathway suly04112
Class: Cellular Processes > Cell growth and death

Cell cycle progression of Caulobacter crescentus is implemented by an elaborate transcriptional regulatory network. During the life cycle, Caulobacter divides asymmetrically producing two distinct cell types with specialized development programs. The sessile stalked cell immediately initiates a new round of division cycle, whereas the motile swarmer cell remains in the G1 phase for a defined interval before differentiating into the stalked cell and entering into the S phase. The division process is centered around three master regulator proteins, DnaA, GcrA, and CtrA. DnaA and GcrA together drive the synthesis of proteins needed to complete DNA replication. CtrA controls the transcription of a diverse group of genes, which are required for essential morphological, metabolic, and cell cycle events.
